Organism: Methyloversatilis universalis Fam500
Category: Metabolite Pathway / Metabolic
Propagated by homology from SMP0000926

## Summary
The biosynthesis of phosphoribosyl pyrophosphate begins as a product of the pentose phosphate and D-ribose 5-phosphate interaction. When catalyzed with a phosphopentomutase, the product is a ribose 1-phosphate. Ribose 1-phosphate can interact spontaneously with ATP resulting in a release of hydrogen ion, ADP and a ribose 1,5-biphosphate. Ribose 1,5-biphosphate is then phosphorylated through a ribose 1,5-bisphosphokinase resulting in the release of ADP and phosphoribosyl pyrophosphate. Phosphoribosyl pyrophosphate will then participate in the purine nucleotides de novo biosynthesis pathway. Alternatively pentose phosphate and D-ribose 5-phosphate's interaction can be phosphorylated through an ATP driven ribose-phosphate diphosphokinase resulting in a release of a hydrogen ion, an AMP and a phosphoribosyl pyrophosphate which will again participate in the purine nucleotides de novo biosynthesis pathway.

Pathway: PRPP Biosynthesis (SMP0429477)